ecHuman-isozyme (HanhanXioyoge/ECOMAP): Transport (part 3 of 42)
Organism: Homo sapiens
8982 reactions and 651 genes.
The model file names no subsystems; reactions are grouped by the subsystem or pathway that their identifiers have in BiGG, VMH, KEGG or MetaCyc, so a group may be only a fragment of its pathway.

426. MAR02695_EXP_5
   (5Z,8Z,11Z)-eicosatrienoylcarnitine [cytosol] + L-carnitine [mitochondria] → (5Z,8Z,11Z)-eicosatrienoylcarnitine [mitochondria] + L-carnitine [cytosol]
   Genes: SLC22A4

427. MAR02700_EXP_1
   heneicosanoylcarnitine [mitochondria] + L-carnitine [cytosol] → heneicosanoylcarnitine [cytosol] + L-carnitine [mitochondria]
   Genes: SLC22A9

428. (reversible) (MAR02700_REV_EXP_1)
   heneicosanoylcarnitine [cytosol] + L-carnitine [mitochondria] → heneicosanoylcarnitine [mitochondria] + L-carnitine [cytosol]
   Genes: SLC22A9

429. MAR02700_EXP_2
   heneicosanoylcarnitine [mitochondria] + L-carnitine [cytosol] → heneicosanoylcarnitine [cytosol] + L-carnitine [mitochondria]
   Genes: SLC22A1

430. (reversible) (MAR02700_REV_EXP_2)
   heneicosanoylcarnitine [cytosol] + L-carnitine [mitochondria] → heneicosanoylcarnitine [mitochondria] + L-carnitine [cytosol]
   Genes: SLC22A1

431. MAR02700_EXP_3
   heneicosanoylcarnitine [mitochondria] + L-carnitine [cytosol] → heneicosanoylcarnitine [cytosol] + L-carnitine [mitochondria]
   Genes: SLC25A20

432. (reversible) (MAR02700_REV_EXP_3)
   heneicosanoylcarnitine [cytosol] + L-carnitine [mitochondria] → heneicosanoylcarnitine [mitochondria] + L-carnitine [cytosol]
   Genes: SLC25A20

433. MAR02700_EXP_4
   heneicosanoylcarnitine [mitochondria] + L-carnitine [cytosol] → heneicosanoylcarnitine [cytosol] + L-carnitine [mitochondria]
   Genes: SLC25A29

434. (reversible) (MAR02700_REV_EXP_4)
   heneicosanoylcarnitine [cytosol] + L-carnitine [mitochondria] → heneicosanoylcarnitine [mitochondria] + L-carnitine [cytosol]
   Genes: SLC25A29

435. MAR02700_EXP_5
   heneicosanoylcarnitine [mitochondria] + L-carnitine [cytosol] → heneicosanoylcarnitine [cytosol] + L-carnitine [mitochondria]
   Genes: SLC22A4

436. (reversible) (MAR02700_REV_EXP_5)
   heneicosanoylcarnitine [cytosol] + L-carnitine [mitochondria] → heneicosanoylcarnitine [mitochondria] + L-carnitine [cytosol]
   Genes: SLC22A4

437. MAR02703_EXP_1
   docosanoylcarnitine [mitochondria] + L-carnitine [cytosol] → docosanoylcarnitine [cytosol] + L-carnitine [mitochondria]
   Genes: SLC22A9

438. (reversible) (MAR02703_REV_EXP_1)
   docosanoylcarnitine [cytosol] + L-carnitine [mitochondria] → docosanoylcarnitine [mitochondria] + L-carnitine [cytosol]
   Genes: SLC22A9

439. MAR02703_EXP_2
   docosanoylcarnitine [mitochondria] + L-carnitine [cytosol] → docosanoylcarnitine [cytosol] + L-carnitine [mitochondria]
   Genes: SLC22A1

440. (reversible) (MAR02703_REV_EXP_2)
   docosanoylcarnitine [cytosol] + L-carnitine [mitochondria] → docosanoylcarnitine [mitochondria] + L-carnitine [cytosol]
   Genes: SLC22A1

441. MAR02703_EXP_3
   docosanoylcarnitine [mitochondria] + L-carnitine [cytosol] → docosanoylcarnitine [cytosol] + L-carnitine [mitochondria]
   Genes: SLC25A20

442. (reversible) (MAR02703_REV_EXP_3)
   docosanoylcarnitine [cytosol] + L-carnitine [mitochondria] → docosanoylcarnitine [mitochondria] + L-carnitine [cytosol]
   Genes: SLC25A20

443. MAR02703_EXP_4
   docosanoylcarnitine [mitochondria] + L-carnitine [cytosol] → docosanoylcarnitine [cytosol] + L-carnitine [mitochondria]
   Genes: SLC25A29

444. (reversible) (MAR02703_REV_EXP_4)
   docosanoylcarnitine [cytosol] + L-carnitine [mitochondria] → docosanoylcarnitine [mitochondria] + L-carnitine [cytosol]
   Genes: SLC25A29

445. MAR02703_EXP_5
   docosanoylcarnitine [mitochondria] + L-carnitine [cytosol] → docosanoylcarnitine [cytosol] + L-carnitine [mitochondria]
   Genes: SLC22A4

446. (reversible) (MAR02703_REV_EXP_5)
   docosanoylcarnitine [cytosol] + L-carnitine [mitochondria] → docosanoylcarnitine [mitochondria] + L-carnitine [cytosol]
   Genes: SLC22A4

447. MAR02706_EXP_1
   docosenoylcarnitine [mitochondria] + L-carnitine [cytosol] → docosenoylcarnitine [cytosol] + L-carnitine [mitochondria]
   Genes: SLC22A9

448. (reversible) (MAR02706_REV_EXP_1)
   docosenoylcarnitine [cytosol] + L-carnitine [mitochondria] → docosenoylcarnitine [mitochondria] + L-carnitine [cytosol]
   Genes: SLC22A9

449. MAR02706_EXP_2
   docosenoylcarnitine [mitochondria] + L-carnitine [cytosol] → docosenoylcarnitine [cytosol] + L-carnitine [mitochondria]
   Genes: SLC22A1

450. (reversible) (MAR02706_REV_EXP_2)
   docosenoylcarnitine [cytosol] + L-carnitine [mitochondria] → docosenoylcarnitine [mitochondria] + L-carnitine [cytosol]
   Genes: SLC22A1

451. MAR02706_EXP_3
   docosenoylcarnitine [mitochondria] + L-carnitine [cytosol] → docosenoylcarnitine [cytosol] + L-carnitine [mitochondria]
   Genes: SLC25A20

452. (reversible) (MAR02706_REV_EXP_3)
   docosenoylcarnitine [cytosol] + L-carnitine [mitochondria] → docosenoylcarnitine [mitochondria] + L-carnitine [cytosol]
   Genes: SLC25A20

453. MAR02706_EXP_4
   docosenoylcarnitine [mitochondria] + L-carnitine [cytosol] → docosenoylcarnitine [cytosol] + L-carnitine [mitochondria]
   Genes: SLC25A29

454. (reversible) (MAR02706_REV_EXP_4)
   docosenoylcarnitine [cytosol] + L-carnitine [mitochondria] → docosenoylcarnitine [mitochondria] + L-carnitine [cytosol]
   Genes: SLC25A29

455. MAR02706_EXP_5
   docosenoylcarnitine [mitochondria] + L-carnitine [cytosol] → docosenoylcarnitine [cytosol] + L-carnitine [mitochondria]
   Genes: SLC22A4

456. (reversible) (MAR02706_REV_EXP_5)
   docosenoylcarnitine [cytosol] + L-carnitine [mitochondria] → docosenoylcarnitine [mitochondria] + L-carnitine [cytosol]
   Genes: SLC22A4

457. MAR02709_EXP_1
   docosenoylcarnitine(11) [mitochondria] + L-carnitine [cytosol] → docosenoylcarnitine(11) [cytosol] + L-carnitine [mitochondria]
   Genes: SLC22A9

458. (reversible) (MAR02709_REV_EXP_1)
   docosenoylcarnitine(11) [cytosol] + L-carnitine [mitochondria] → docosenoylcarnitine(11) [mitochondria] + L-carnitine [cytosol]
   Genes: SLC22A9

459. MAR02709_EXP_2
   docosenoylcarnitine(11) [mitochondria] + L-carnitine [cytosol] → docosenoylcarnitine(11) [cytosol] + L-carnitine [mitochondria]
   Genes: SLC22A1

460. (reversible) (MAR02709_REV_EXP_2)
   docosenoylcarnitine(11) [cytosol] + L-carnitine [mitochondria] → docosenoylcarnitine(11) [mitochondria] + L-carnitine [cytosol]
   Genes: SLC22A1

461. MAR02709_EXP_3
   docosenoylcarnitine(11) [mitochondria] + L-carnitine [cytosol] → docosenoylcarnitine(11) [cytosol] + L-carnitine [mitochondria]
   Genes: SLC25A20

462. (reversible) (MAR02709_REV_EXP_3)
   docosenoylcarnitine(11) [cytosol] + L-carnitine [mitochondria] → docosenoylcarnitine(11) [mitochondria] + L-carnitine [cytosol]
   Genes: SLC25A20

463. MAR02709_EXP_4
   docosenoylcarnitine(11) [mitochondria] + L-carnitine [cytosol] → docosenoylcarnitine(11) [cytosol] + L-carnitine [mitochondria]
   Genes: SLC25A29

464. (reversible) (MAR02709_REV_EXP_4)
   docosenoylcarnitine(11) [cytosol] + L-carnitine [mitochondria] → docosenoylcarnitine(11) [mitochondria] + L-carnitine [cytosol]
   Genes: SLC25A29

465. MAR02709_EXP_5
   docosenoylcarnitine(11) [mitochondria] + L-carnitine [cytosol] → docosenoylcarnitine(11) [cytosol] + L-carnitine [mitochondria]
   Genes: SLC22A4

466. (reversible) (MAR02709_REV_EXP_5)
   docosenoylcarnitine(11) [cytosol] + L-carnitine [mitochondria] → docosenoylcarnitine(11) [mitochondria] + L-carnitine [cytosol]
   Genes: SLC22A4

467. MAR02712_EXP_1
   L-carnitine [cytosol] + octadecatrienoylcarnitine [mitochondria] → L-carnitine [mitochondria] + octadecatrienoylcarnitine [cytosol]
   Genes: SLC22A9

468. (reversible) (MAR02670_REV_EXP_1)
   L-carnitine [mitochondria] + octadecenoylcarnitine(11) [cytosol] → L-carnitine [cytosol] + octadecenoylcarnitine(11) [mitochondria]
   Genes: SLC22A9

469. MAR02712_EXP_2
   L-carnitine [cytosol] + octadecatrienoylcarnitine [mitochondria] → L-carnitine [mitochondria] + octadecatrienoylcarnitine [cytosol]
   Genes: SLC22A1

470. (reversible) (MAR02670_REV_EXP_2)
   L-carnitine [mitochondria] + octadecenoylcarnitine(11) [cytosol] → L-carnitine [cytosol] + octadecenoylcarnitine(11) [mitochondria]
   Genes: SLC22A1

471. MAR02712_EXP_3
   L-carnitine [cytosol] + octadecatrienoylcarnitine [mitochondria] → L-carnitine [mitochondria] + octadecatrienoylcarnitine [cytosol]
   Genes: SLC25A20

472. (reversible) (MAR02670_REV_EXP_3)
   L-carnitine [mitochondria] + octadecenoylcarnitine(11) [cytosol] → L-carnitine [cytosol] + octadecenoylcarnitine(11) [mitochondria]
   Genes: SLC25A20

473. MAR02712_EXP_4
   L-carnitine [cytosol] + octadecatrienoylcarnitine [mitochondria] → L-carnitine [mitochondria] + octadecatrienoylcarnitine [cytosol]
   Genes: SLC25A29

474. (reversible) (MAR02670_REV_EXP_4)
   L-carnitine [mitochondria] + octadecenoylcarnitine(11) [cytosol] → L-carnitine [cytosol] + octadecenoylcarnitine(11) [mitochondria]
   Genes: SLC25A29

475. MAR02712_EXP_5
   L-carnitine [cytosol] + octadecatrienoylcarnitine [mitochondria] → L-carnitine [mitochondria] + octadecatrienoylcarnitine [cytosol]
   Genes: SLC22A4

476. (reversible) (MAR02670_REV_EXP_5)
   L-carnitine [mitochondria] + octadecenoylcarnitine(11) [cytosol] → L-carnitine [cytosol] + octadecenoylcarnitine(11) [mitochondria]
   Genes: SLC22A4

477. (reversible) (MAR02715_REV_EXP_1)
   (6Z,9Z,12Z,15Z)-octadecatetraenoylcarnitine [mitochondria] + L-carnitine [cytosol] → (6Z,9Z,12Z,15Z)-octadecatetraenoylcarnitine [cytosol] + L-carnitine [mitochondria]
   Genes: SLC22A9

478. Transport into the Mitochondria (Carnitine) (MAR01721), EC 2.4.99.7
   (6Z,9Z,12Z,15Z)-octadecatetraenoylcarnitine [cytosol] ⇌ (6Z,9Z,12Z,15Z)-octadecatetraenoylcarnitine [mitochondria]
   Genes: SLC25A20

479. (reversible) (MAR02715_REV_EXP_2)
   (6Z,9Z,12Z,15Z)-octadecatetraenoylcarnitine [mitochondria] + L-carnitine [cytosol] → (6Z,9Z,12Z,15Z)-octadecatetraenoylcarnitine [cytosol] + L-carnitine [mitochondria]
   Genes: SLC22A1

480. MAR02715_EXP_1
   (6Z,9Z,12Z,15Z)-octadecatetraenoylcarnitine [cytosol] + L-carnitine [mitochondria] → (6Z,9Z,12Z,15Z)-octadecatetraenoylcarnitine [mitochondria] + L-carnitine [cytosol]
   Genes: SLC22A9

481. (reversible) (MAR02715_REV_EXP_3)
   (6Z,9Z,12Z,15Z)-octadecatetraenoylcarnitine [mitochondria] + L-carnitine [cytosol] → (6Z,9Z,12Z,15Z)-octadecatetraenoylcarnitine [cytosol] + L-carnitine [mitochondria]
   Genes: SLC25A20

482. MAR02715_EXP_2
   (6Z,9Z,12Z,15Z)-octadecatetraenoylcarnitine [cytosol] + L-carnitine [mitochondria] → (6Z,9Z,12Z,15Z)-octadecatetraenoylcarnitine [mitochondria] + L-carnitine [cytosol]
   Genes: SLC22A1

483. (reversible) (MAR02715_REV_EXP_4)
   (6Z,9Z,12Z,15Z)-octadecatetraenoylcarnitine [mitochondria] + L-carnitine [cytosol] → (6Z,9Z,12Z,15Z)-octadecatetraenoylcarnitine [cytosol] + L-carnitine [mitochondria]
   Genes: SLC25A29

484. MAR02715_EXP_3
   (6Z,9Z,12Z,15Z)-octadecatetraenoylcarnitine [cytosol] + L-carnitine [mitochondria] → (6Z,9Z,12Z,15Z)-octadecatetraenoylcarnitine [mitochondria] + L-carnitine [cytosol]
   Genes: SLC25A20

485. (reversible) (MAR02715_REV_EXP_5)
   (6Z,9Z,12Z,15Z)-octadecatetraenoylcarnitine [mitochondria] + L-carnitine [cytosol] → (6Z,9Z,12Z,15Z)-octadecatetraenoylcarnitine [cytosol] + L-carnitine [mitochondria]
   Genes: SLC22A4

486. MAR02715_EXP_4
   (6Z,9Z,12Z,15Z)-octadecatetraenoylcarnitine [cytosol] + L-carnitine [mitochondria] → (6Z,9Z,12Z,15Z)-octadecatetraenoylcarnitine [mitochondria] + L-carnitine [cytosol]
   Genes: SLC25A29

487. (reversible) (MAR02718_REV_EXP_1)
   (8Z,11Z,14Z,17Z)-eicosatetraenoylcarnitine [mitochondria] + L-carnitine [cytosol] → (8Z,11Z,14Z,17Z)-eicosatetraenoylcarnitine [cytosol] + L-carnitine [mitochondria]
   Genes: SLC22A9

488. Transport of 8Z,11Z,14Z,17Z-Eicosatetraenoylcarnitine, Mitochondrial (MAR00451)
   (8Z,11Z,14Z,17Z)-eicosatetraenoylcarnitine [cytosol] ⇌ (8Z,11Z,14Z,17Z)-eicosatetraenoylcarnitine [mitochondria]
   Genes: SLC25A20

489. (reversible) (MAR02718_REV_EXP_2)
   (8Z,11Z,14Z,17Z)-eicosatetraenoylcarnitine [mitochondria] + L-carnitine [cytosol] → (8Z,11Z,14Z,17Z)-eicosatetraenoylcarnitine [cytosol] + L-carnitine [mitochondria]
   Genes: SLC22A1

490. MAR02718_EXP_1
   (8Z,11Z,14Z,17Z)-eicosatetraenoylcarnitine [cytosol] + L-carnitine [mitochondria] → (8Z,11Z,14Z,17Z)-eicosatetraenoylcarnitine [mitochondria] + L-carnitine [cytosol]
   Genes: SLC22A9

491. (reversible) (MAR02718_REV_EXP_3)
   (8Z,11Z,14Z,17Z)-eicosatetraenoylcarnitine [mitochondria] + L-carnitine [cytosol] → (8Z,11Z,14Z,17Z)-eicosatetraenoylcarnitine [cytosol] + L-carnitine [mitochondria]
   Genes: SLC25A20

492. MAR02718_EXP_2
   (8Z,11Z,14Z,17Z)-eicosatetraenoylcarnitine [cytosol] + L-carnitine [mitochondria] → (8Z,11Z,14Z,17Z)-eicosatetraenoylcarnitine [mitochondria] + L-carnitine [cytosol]
   Genes: SLC22A1

493. (reversible) (MAR02718_REV_EXP_4)
   (8Z,11Z,14Z,17Z)-eicosatetraenoylcarnitine [mitochondria] + L-carnitine [cytosol] → (8Z,11Z,14Z,17Z)-eicosatetraenoylcarnitine [cytosol] + L-carnitine [mitochondria]
   Genes: SLC25A29

494. MAR02718_EXP_3
   (8Z,11Z,14Z,17Z)-eicosatetraenoylcarnitine [cytosol] + L-carnitine [mitochondria] → (8Z,11Z,14Z,17Z)-eicosatetraenoylcarnitine [mitochondria] + L-carnitine [cytosol]
   Genes: SLC25A20

495. (reversible) (MAR02718_REV_EXP_5)
   (8Z,11Z,14Z,17Z)-eicosatetraenoylcarnitine [mitochondria] + L-carnitine [cytosol] → (8Z,11Z,14Z,17Z)-eicosatetraenoylcarnitine [cytosol] + L-carnitine [mitochondria]
   Genes: SLC22A4

496. MAR02718_EXP_4
   (8Z,11Z,14Z,17Z)-eicosatetraenoylcarnitine [cytosol] + L-carnitine [mitochondria] → (8Z,11Z,14Z,17Z)-eicosatetraenoylcarnitine [mitochondria] + L-carnitine [cytosol]
   Genes: SLC25A29

497. (reversible) (MAR02722_REV_EXP_1)
   (5Z,8Z,11Z,14Z,17Z)-eicosapentaenoylcarnitine [mitochondria] + L-carnitine [cytosol] → (5Z,8Z,11Z,14Z,17Z)-eicosapentaenoylcarnitine [cytosol] + L-carnitine [mitochondria]
   Genes: SLC22A9

498. Transport into the Mitochondria (Carnitine) (MAR01799), EC 1.11.1.7
   (5Z,8Z,11Z,14Z,17Z)-eicosapentaenoylcarnitine [cytosol] ⇌ (5Z,8Z,11Z,14Z,17Z)-eicosapentaenoylcarnitine [mitochondria]
   Genes: SLC25A20

499. (reversible) (MAR02722_REV_EXP_2)
   (5Z,8Z,11Z,14Z,17Z)-eicosapentaenoylcarnitine [mitochondria] + L-carnitine [cytosol] → (5Z,8Z,11Z,14Z,17Z)-eicosapentaenoylcarnitine [cytosol] + L-carnitine [mitochondria]
   Genes: SLC22A1

500. MAR02722_EXP_1
   (5Z,8Z,11Z,14Z,17Z)-eicosapentaenoylcarnitine [cytosol] + L-carnitine [mitochondria] → (5Z,8Z,11Z,14Z,17Z)-eicosapentaenoylcarnitine [mitochondria] + L-carnitine [cytosol]
   Genes: SLC22A9

501. (reversible) (MAR02722_REV_EXP_3)
   (5Z,8Z,11Z,14Z,17Z)-eicosapentaenoylcarnitine [mitochondria] + L-carnitine [cytosol] → (5Z,8Z,11Z,14Z,17Z)-eicosapentaenoylcarnitine [cytosol] + L-carnitine [mitochondria]
   Genes: SLC25A20

502. MAR02722_EXP_2
   (5Z,8Z,11Z,14Z,17Z)-eicosapentaenoylcarnitine [cytosol] + L-carnitine [mitochondria] → (5Z,8Z,11Z,14Z,17Z)-eicosapentaenoylcarnitine [mitochondria] + L-carnitine [cytosol]
   Genes: SLC22A1

503. (reversible) (MAR02722_REV_EXP_4)
   (5Z,8Z,11Z,14Z,17Z)-eicosapentaenoylcarnitine [mitochondria] + L-carnitine [cytosol] → (5Z,8Z,11Z,14Z,17Z)-eicosapentaenoylcarnitine [cytosol] + L-carnitine [mitochondria]
   Genes: SLC25A29

504. MAR02722_EXP_3
   (5Z,8Z,11Z,14Z,17Z)-eicosapentaenoylcarnitine [cytosol] + L-carnitine [mitochondria] → (5Z,8Z,11Z,14Z,17Z)-eicosapentaenoylcarnitine [mitochondria] + L-carnitine [cytosol]
   Genes: SLC25A20

505. (reversible) (MAR02722_REV_EXP_5)
   (5Z,8Z,11Z,14Z,17Z)-eicosapentaenoylcarnitine [mitochondria] + L-carnitine [cytosol] → (5Z,8Z,11Z,14Z,17Z)-eicosapentaenoylcarnitine [cytosol] + L-carnitine [mitochondria]
   Genes: SLC22A4

506. MAR02722_EXP_4
   (5Z,8Z,11Z,14Z,17Z)-eicosapentaenoylcarnitine [cytosol] + L-carnitine [mitochondria] → (5Z,8Z,11Z,14Z,17Z)-eicosapentaenoylcarnitine [mitochondria] + L-carnitine [cytosol]
   Genes: SLC25A29

507. (reversible) (MAR02727_REV_EXP_1)
   (7Z,10Z,13Z,16Z,19Z)-docosapentaenoylcarnitine [mitochondria] + L-carnitine [cytosol] → (7Z,10Z,13Z,16Z,19Z)-docosapentaenoylcarnitine [cytosol] + L-carnitine [mitochondria]
   Genes: SLC22A9

508. Transport into the Mitochondria (Carnitine) (MAR00128)
   (7Z,10Z,13Z,16Z,19Z)-docosapentaenoylcarnitine [cytosol] ⇌ (7Z,10Z,13Z,16Z,19Z)-docosapentaenoylcarnitine [mitochondria]
   Genes: SLC25A20

509. (reversible) (MAR02727_REV_EXP_2)
   (7Z,10Z,13Z,16Z,19Z)-docosapentaenoylcarnitine [mitochondria] + L-carnitine [cytosol] → (7Z,10Z,13Z,16Z,19Z)-docosapentaenoylcarnitine [cytosol] + L-carnitine [mitochondria]
   Genes: SLC22A1

510. MAR02727_EXP_1
   (7Z,10Z,13Z,16Z,19Z)-docosapentaenoylcarnitine [cytosol] + L-carnitine [mitochondria] → (7Z,10Z,13Z,16Z,19Z)-docosapentaenoylcarnitine [mitochondria] + L-carnitine [cytosol]
   Genes: SLC22A9

511. (reversible) (MAR02727_REV_EXP_3)
   (7Z,10Z,13Z,16Z,19Z)-docosapentaenoylcarnitine [mitochondria] + L-carnitine [cytosol] → (7Z,10Z,13Z,16Z,19Z)-docosapentaenoylcarnitine [cytosol] + L-carnitine [mitochondria]
   Genes: SLC25A20

512. MAR02727_EXP_2
   (7Z,10Z,13Z,16Z,19Z)-docosapentaenoylcarnitine [cytosol] + L-carnitine [mitochondria] → (7Z,10Z,13Z,16Z,19Z)-docosapentaenoylcarnitine [mitochondria] + L-carnitine [cytosol]
   Genes: SLC22A1

513. (reversible) (MAR02727_REV_EXP_4)
   (7Z,10Z,13Z,16Z,19Z)-docosapentaenoylcarnitine [mitochondria] + L-carnitine [cytosol] → (7Z,10Z,13Z,16Z,19Z)-docosapentaenoylcarnitine [cytosol] + L-carnitine [mitochondria]
   Genes: SLC25A29

514. MAR02727_EXP_3
   (7Z,10Z,13Z,16Z,19Z)-docosapentaenoylcarnitine [cytosol] + L-carnitine [mitochondria] → (7Z,10Z,13Z,16Z,19Z)-docosapentaenoylcarnitine [mitochondria] + L-carnitine [cytosol]
   Genes: SLC25A20

515. (reversible) (MAR02727_REV_EXP_5)
   (7Z,10Z,13Z,16Z,19Z)-docosapentaenoylcarnitine [mitochondria] + L-carnitine [cytosol] → (7Z,10Z,13Z,16Z,19Z)-docosapentaenoylcarnitine [cytosol] + L-carnitine [mitochondria]
   Genes: SLC22A4

516. MAR02727_EXP_4
   (7Z,10Z,13Z,16Z,19Z)-docosapentaenoylcarnitine [cytosol] + L-carnitine [mitochondria] → (7Z,10Z,13Z,16Z,19Z)-docosapentaenoylcarnitine [mitochondria] + L-carnitine [cytosol]
   Genes: SLC25A29

517. MAR02731_EXP_1
   docosahexaenoylcarnitine [mitochondria] + L-carnitine [cytosol] → docosahexaenoylcarnitine [cytosol] + L-carnitine [mitochondria]
   Genes: SLC22A9

518. C226 Transport into the Mitochondria (MAR00112)
   docosahexaenoylcarnitine [cytosol] ⇌ docosahexaenoylcarnitine [mitochondria]

519. MAR02731_EXP_2
   docosahexaenoylcarnitine [mitochondria] + L-carnitine [cytosol] → docosahexaenoylcarnitine [cytosol] + L-carnitine [mitochondria]
   Genes: SLC22A1

520. (reversible) (MAR02731_REV_EXP_1)
   docosahexaenoylcarnitine [cytosol] + L-carnitine [mitochondria] → docosahexaenoylcarnitine [mitochondria] + L-carnitine [cytosol]
   Genes: SLC22A9

521. MAR02731_EXP_3
   docosahexaenoylcarnitine [mitochondria] + L-carnitine [cytosol] → docosahexaenoylcarnitine [cytosol] + L-carnitine [mitochondria]
   Genes: SLC25A20

522. (reversible) (MAR02731_REV_EXP_2)
   docosahexaenoylcarnitine [cytosol] + L-carnitine [mitochondria] → docosahexaenoylcarnitine [mitochondria] + L-carnitine [cytosol]
   Genes: SLC22A1

523. MAR02731_EXP_4
   docosahexaenoylcarnitine [mitochondria] + L-carnitine [cytosol] → docosahexaenoylcarnitine [cytosol] + L-carnitine [mitochondria]
   Genes: SLC25A29

524. (reversible) (MAR02731_REV_EXP_3)
   docosahexaenoylcarnitine [cytosol] + L-carnitine [mitochondria] → docosahexaenoylcarnitine [mitochondria] + L-carnitine [cytosol]
   Genes: SLC25A20

525. MAR02731_EXP_5
   docosahexaenoylcarnitine [mitochondria] + L-carnitine [cytosol] → docosahexaenoylcarnitine [cytosol] + L-carnitine [mitochondria]
   Genes: SLC22A4

526. (reversible) (MAR02731_REV_EXP_4)
   docosahexaenoylcarnitine [cytosol] + L-carnitine [mitochondria] → docosahexaenoylcarnitine [mitochondria] + L-carnitine [cytosol]
   Genes: SLC25A29

527. (reversible) (MAR02734_REV_EXP_1)
   (11Z,14Z,17Z)-eicosatrienoylcarnitine [mitochondria] + L-carnitine [cytosol] → (11Z,14Z,17Z)-eicosatrienoylcarnitine [cytosol] + L-carnitine [mitochondria]
   Genes: SLC22A9

528. MAR02734_EXP_1
   (11Z,14Z,17Z)-eicosatrienoylcarnitine [cytosol] + L-carnitine [mitochondria] → (11Z,14Z,17Z)-eicosatrienoylcarnitine [mitochondria] + L-carnitine [cytosol]
   Genes: SLC22A9

529. (reversible) (MAR02734_REV_EXP_2)
   (11Z,14Z,17Z)-eicosatrienoylcarnitine [mitochondria] + L-carnitine [cytosol] → (11Z,14Z,17Z)-eicosatrienoylcarnitine [cytosol] + L-carnitine [mitochondria]
   Genes: SLC22A1

530. MAR02734_EXP_2
   (11Z,14Z,17Z)-eicosatrienoylcarnitine [cytosol] + L-carnitine [mitochondria] → (11Z,14Z,17Z)-eicosatrienoylcarnitine [mitochondria] + L-carnitine [cytosol]
   Genes: SLC22A1

531. (reversible) (MAR02734_REV_EXP_3)
   (11Z,14Z,17Z)-eicosatrienoylcarnitine [mitochondria] + L-carnitine [cytosol] → (11Z,14Z,17Z)-eicosatrienoylcarnitine [cytosol] + L-carnitine [mitochondria]
   Genes: SLC25A20

532. MAR02734_EXP_3
   (11Z,14Z,17Z)-eicosatrienoylcarnitine [cytosol] + L-carnitine [mitochondria] → (11Z,14Z,17Z)-eicosatrienoylcarnitine [mitochondria] + L-carnitine [cytosol]
   Genes: SLC25A20

533. (reversible) (MAR02734_REV_EXP_4)
   (11Z,14Z,17Z)-eicosatrienoylcarnitine [mitochondria] + L-carnitine [cytosol] → (11Z,14Z,17Z)-eicosatrienoylcarnitine [cytosol] + L-carnitine [mitochondria]
   Genes: SLC25A29

534. MAR02734_EXP_4
   (11Z,14Z,17Z)-eicosatrienoylcarnitine [cytosol] + L-carnitine [mitochondria] → (11Z,14Z,17Z)-eicosatrienoylcarnitine [mitochondria] + L-carnitine [cytosol]
   Genes: SLC25A29

535. (reversible) (MAR02734_REV_EXP_5)
   (11Z,14Z,17Z)-eicosatrienoylcarnitine [mitochondria] + L-carnitine [cytosol] → (11Z,14Z,17Z)-eicosatrienoylcarnitine [cytosol] + L-carnitine [mitochondria]
   Genes: SLC22A4

536. MAR02734_EXP_5
   (11Z,14Z,17Z)-eicosatrienoylcarnitine [cytosol] + L-carnitine [mitochondria] → (11Z,14Z,17Z)-eicosatrienoylcarnitine [mitochondria] + L-carnitine [cytosol]
   Genes: SLC22A4

537. (reversible) (MAR02737_REV_EXP_1)
   13,16,19-docosatrienoylcarnitine [mitochondria] + L-carnitine [cytosol] → 13,16,19-docosatrienoylcarnitine [cytosol] + L-carnitine [mitochondria]
   Genes: SLC22A9

538. MAR02737_EXP_1
   13,16,19-docosatrienoylcarnitine [cytosol] + L-carnitine [mitochondria] → 13,16,19-docosatrienoylcarnitine [mitochondria] + L-carnitine [cytosol]
   Genes: SLC22A9

539. (reversible) (MAR02737_REV_EXP_2)
   13,16,19-docosatrienoylcarnitine [mitochondria] + L-carnitine [cytosol] → 13,16,19-docosatrienoylcarnitine [cytosol] + L-carnitine [mitochondria]
   Genes: SLC22A1

540. MAR02737_EXP_2
   13,16,19-docosatrienoylcarnitine [cytosol] + L-carnitine [mitochondria] → 13,16,19-docosatrienoylcarnitine [mitochondria] + L-carnitine [cytosol]
   Genes: SLC22A1

541. (reversible) (MAR02737_REV_EXP_3)
   13,16,19-docosatrienoylcarnitine [mitochondria] + L-carnitine [cytosol] → 13,16,19-docosatrienoylcarnitine [cytosol] + L-carnitine [mitochondria]
   Genes: SLC25A20

542. MAR02737_EXP_3
   13,16,19-docosatrienoylcarnitine [cytosol] + L-carnitine [mitochondria] → 13,16,19-docosatrienoylcarnitine [mitochondria] + L-carnitine [cytosol]
   Genes: SLC25A20

543. (reversible) (MAR02737_REV_EXP_4)
   13,16,19-docosatrienoylcarnitine [mitochondria] + L-carnitine [cytosol] → 13,16,19-docosatrienoylcarnitine [cytosol] + L-carnitine [mitochondria]
   Genes: SLC25A29

544. MAR02737_EXP_4
   13,16,19-docosatrienoylcarnitine [cytosol] + L-carnitine [mitochondria] → 13,16,19-docosatrienoylcarnitine [mitochondria] + L-carnitine [cytosol]
   Genes: SLC25A29

545. (reversible) (MAR02737_REV_EXP_5)
   13,16,19-docosatrienoylcarnitine [mitochondria] + L-carnitine [cytosol] → 13,16,19-docosatrienoylcarnitine [cytosol] + L-carnitine [mitochondria]
   Genes: SLC22A4

546. MAR02737_EXP_5
   13,16,19-docosatrienoylcarnitine [cytosol] + L-carnitine [mitochondria] → 13,16,19-docosatrienoylcarnitine [mitochondria] + L-carnitine [cytosol]
   Genes: SLC22A4

547. (reversible) (MAR02740_REV_EXP_1)
   10,13,16,19-docosatetraenoylcarnitine [mitochondria] + L-carnitine [cytosol] → 10,13,16,19-docosatetraenoylcarnitine [cytosol] + L-carnitine [mitochondria]
   Genes: SLC22A9

548. MAR02740_EXP_1
   10,13,16,19-docosatetraenoylcarnitine [cytosol] + L-carnitine [mitochondria] → 10,13,16,19-docosatetraenoylcarnitine [mitochondria] + L-carnitine [cytosol]
   Genes: SLC22A9

549. (reversible) (MAR02740_REV_EXP_2)
   10,13,16,19-docosatetraenoylcarnitine [mitochondria] + L-carnitine [cytosol] → 10,13,16,19-docosatetraenoylcarnitine [cytosol] + L-carnitine [mitochondria]
   Genes: SLC22A1

550. MAR02740_EXP_2
   10,13,16,19-docosatetraenoylcarnitine [cytosol] + L-carnitine [mitochondria] → 10,13,16,19-docosatetraenoylcarnitine [mitochondria] + L-carnitine [cytosol]
   Genes: SLC22A1

551. (reversible) (MAR02740_REV_EXP_3)
   10,13,16,19-docosatetraenoylcarnitine [mitochondria] + L-carnitine [cytosol] → 10,13,16,19-docosatetraenoylcarnitine [cytosol] + L-carnitine [mitochondria]
   Genes: SLC25A20

552. MAR02740_EXP_3
   10,13,16,19-docosatetraenoylcarnitine [cytosol] + L-carnitine [mitochondria] → 10,13,16,19-docosatetraenoylcarnitine [mitochondria] + L-carnitine [cytosol]
   Genes: SLC25A20

553. (reversible) (MAR02740_REV_EXP_4)
   10,13,16,19-docosatetraenoylcarnitine [mitochondria] + L-carnitine [cytosol] → 10,13,16,19-docosatetraenoylcarnitine [cytosol] + L-carnitine [mitochondria]
   Genes: SLC25A29

554. MAR02740_EXP_4
   10,13,16,19-docosatetraenoylcarnitine [cytosol] + L-carnitine [mitochondria] → 10,13,16,19-docosatetraenoylcarnitine [mitochondria] + L-carnitine [cytosol]
   Genes: SLC25A29

555. (reversible) (MAR02740_REV_EXP_5)
   10,13,16,19-docosatetraenoylcarnitine [mitochondria] + L-carnitine [cytosol] → 10,13,16,19-docosatetraenoylcarnitine [cytosol] + L-carnitine [mitochondria]
   Genes: SLC22A4

556. MAR02740_EXP_5
   10,13,16,19-docosatetraenoylcarnitine [cytosol] + L-carnitine [mitochondria] → 10,13,16,19-docosatetraenoylcarnitine [mitochondria] + L-carnitine [cytosol]
   Genes: SLC22A4

557. MAR02744_EXP_1
   L-carnitine [cytosol] + linoleic-carnitine [mitochondria] → L-carnitine [mitochondria] + linoleic-carnitine [cytosol]
   Genes: SLC22A9

558. MAR02673_EXP_5
   (6Z,9Z)-octadecadienoylcarnitine [cytosol] + L-carnitine [mitochondria] → (6Z,9Z)-octadecadienoylcarnitine [mitochondria] + L-carnitine [cytosol]
   Genes: SLC22A4

559. MAR02744_EXP_2
   L-carnitine [cytosol] + linoleic-carnitine [mitochondria] → L-carnitine [mitochondria] + linoleic-carnitine [cytosol]
   Genes: SLC22A1

560. (reversible) (MAR02676_REV_EXP_1)
   L-carnitine [mitochondria] + nonadecanoylcarnitine [cytosol] → L-carnitine [cytosol] + nonadecanoylcarnitine [mitochondria]
   Genes: SLC22A9

561. MAR02744_EXP_3
   L-carnitine [cytosol] + linoleic-carnitine [mitochondria] → L-carnitine [mitochondria] + linoleic-carnitine [cytosol]
   Genes: SLC25A20

562. (reversible) (MAR02676_REV_EXP_2)
   L-carnitine [mitochondria] + nonadecanoylcarnitine [cytosol] → L-carnitine [cytosol] + nonadecanoylcarnitine [mitochondria]
   Genes: SLC22A1

563. MAR02744_EXP_4
   L-carnitine [cytosol] + linoleic-carnitine [mitochondria] → L-carnitine [mitochondria] + linoleic-carnitine [cytosol]
   Genes: SLC25A29

564. (reversible) (MAR02676_REV_EXP_3)
   L-carnitine [mitochondria] + nonadecanoylcarnitine [cytosol] → L-carnitine [cytosol] + nonadecanoylcarnitine [mitochondria]
   Genes: SLC25A20

565. MAR02744_EXP_5
   L-carnitine [cytosol] + linoleic-carnitine [mitochondria] → L-carnitine [mitochondria] + linoleic-carnitine [cytosol]
   Genes: SLC22A4

566. (reversible) (MAR02676_REV_EXP_4)
   L-carnitine [mitochondria] + nonadecanoylcarnitine [cytosol] → L-carnitine [cytosol] + nonadecanoylcarnitine [mitochondria]
   Genes: SLC25A29

567. MAR02748_EXP_1
   gamma-linolenoylcarnitine [mitochondria] + L-carnitine [cytosol] → gamma-linolenoylcarnitine [cytosol] + L-carnitine [mitochondria]
   Genes: SLC22A9

568. Transport into the Mitochondria (Carnitine) (MAR01492)
   gamma-linolenoylcarnitine [cytosol] ⇌ gamma-linolenoylcarnitine [mitochondria]
   Genes: SLC25A20

569. MAR02748_EXP_2
   gamma-linolenoylcarnitine [mitochondria] + L-carnitine [cytosol] → gamma-linolenoylcarnitine [cytosol] + L-carnitine [mitochondria]
   Genes: SLC22A1

570. (reversible) (MAR02748_REV_EXP_1)
   gamma-linolenoylcarnitine [cytosol] + L-carnitine [mitochondria] → gamma-linolenoylcarnitine [mitochondria] + L-carnitine [cytosol]
   Genes: SLC22A9

571. MAR02748_EXP_3
   gamma-linolenoylcarnitine [mitochondria] + L-carnitine [cytosol] → gamma-linolenoylcarnitine [cytosol] + L-carnitine [mitochondria]
   Genes: SLC25A20

572. (reversible) (MAR02748_REV_EXP_2)
   gamma-linolenoylcarnitine [cytosol] + L-carnitine [mitochondria] → gamma-linolenoylcarnitine [mitochondria] + L-carnitine [cytosol]
   Genes: SLC22A1

573. MAR02748_EXP_4
   gamma-linolenoylcarnitine [mitochondria] + L-carnitine [cytosol] → gamma-linolenoylcarnitine [cytosol] + L-carnitine [mitochondria]
   Genes: SLC25A29

574. (reversible) (MAR02748_REV_EXP_3)
   gamma-linolenoylcarnitine [cytosol] + L-carnitine [mitochondria] → gamma-linolenoylcarnitine [mitochondria] + L-carnitine [cytosol]
   Genes: SLC25A20

575. MAR02748_EXP_5
   gamma-linolenoylcarnitine [mitochondria] + L-carnitine [cytosol] → gamma-linolenoylcarnitine [cytosol] + L-carnitine [mitochondria]
   Genes: SLC22A4

576. (reversible) (MAR02748_REV_EXP_4)
   gamma-linolenoylcarnitine [cytosol] + L-carnitine [mitochondria] → gamma-linolenoylcarnitine [mitochondria] + L-carnitine [cytosol]
   Genes: SLC25A29

577. MAR02753_EXP_1
   eicosatrienoylcarnitine [mitochondria] + L-carnitine [cytosol] → eicosatrienoylcarnitine [cytosol] + L-carnitine [mitochondria]
   Genes: SLC22A9

578. Transport into the Mitochondria (Carnitine) (MAR00252)
   eicosatrienoylcarnitine [cytosol] ⇌ eicosatrienoylcarnitine [mitochondria]
   Genes: SLC25A20

579. MAR02753_EXP_2
   eicosatrienoylcarnitine [mitochondria] + L-carnitine [cytosol] → eicosatrienoylcarnitine [cytosol] + L-carnitine [mitochondria]
   Genes: SLC22A1

580. (reversible) (MAR02753_REV_EXP_1)
   eicosatrienoylcarnitine [cytosol] + L-carnitine [mitochondria] → eicosatrienoylcarnitine [mitochondria] + L-carnitine [cytosol]
   Genes: SLC22A9

581. MAR02753_EXP_3
   eicosatrienoylcarnitine [mitochondria] + L-carnitine [cytosol] → eicosatrienoylcarnitine [cytosol] + L-carnitine [mitochondria]
   Genes: SLC25A20

582. (reversible) (MAR02753_REV_EXP_2)
   eicosatrienoylcarnitine [cytosol] + L-carnitine [mitochondria] → eicosatrienoylcarnitine [mitochondria] + L-carnitine [cytosol]
   Genes: SLC22A1

583. MAR02753_EXP_4
   eicosatrienoylcarnitine [mitochondria] + L-carnitine [cytosol] → eicosatrienoylcarnitine [cytosol] + L-carnitine [mitochondria]
   Genes: SLC25A29

584. (reversible) (MAR02753_REV_EXP_3)
   eicosatrienoylcarnitine [cytosol] + L-carnitine [mitochondria] → eicosatrienoylcarnitine [mitochondria] + L-carnitine [cytosol]
   Genes: SLC25A20

585. MAR02753_EXP_5
   eicosatrienoylcarnitine [mitochondria] + L-carnitine [cytosol] → eicosatrienoylcarnitine [cytosol] + L-carnitine [mitochondria]
   Genes: SLC22A4

586. (reversible) (MAR02753_REV_EXP_4)
   eicosatrienoylcarnitine [cytosol] + L-carnitine [mitochondria] → eicosatrienoylcarnitine [mitochondria] + L-carnitine [cytosol]
   Genes: SLC25A29

587. MAR02760_EXP_1
   L-carnitine [cytosol] + ocosatetraenoylcarnitine [mitochondria] → L-carnitine [mitochondria] + ocosatetraenoylcarnitine [cytosol]
   Genes: SLC22A9

588. (reversible) (MAR02676_REV_EXP_5)
   L-carnitine [mitochondria] + nonadecanoylcarnitine [cytosol] → L-carnitine [cytosol] + nonadecanoylcarnitine [mitochondria]
   Genes: SLC22A4

589. MAR02760_EXP_2
   L-carnitine [cytosol] + ocosatetraenoylcarnitine [mitochondria] → L-carnitine [mitochondria] + ocosatetraenoylcarnitine [cytosol]
   Genes: SLC22A1

590. (reversible) (MAR02679_REV_EXP_5)
   eicosanoylcarnitine [cytosol] + L-carnitine [mitochondria] → eicosanoylcarnitine [mitochondria] + L-carnitine [cytosol]
   Genes: SLC22A4

591. MAR02760_EXP_3
   L-carnitine [cytosol] + ocosatetraenoylcarnitine [mitochondria] → L-carnitine [mitochondria] + ocosatetraenoylcarnitine [cytosol]
   Genes: SLC25A20

592. (reversible) (MAR02712_REV_EXP_1)
   L-carnitine [mitochondria] + octadecatrienoylcarnitine [cytosol] → L-carnitine [cytosol] + octadecatrienoylcarnitine [mitochondria]
   Genes: SLC22A9

593. MAR02760_EXP_4
   L-carnitine [cytosol] + ocosatetraenoylcarnitine [mitochondria] → L-carnitine [mitochondria] + ocosatetraenoylcarnitine [cytosol]
   Genes: SLC25A29

594. (reversible) (MAR02712_REV_EXP_2)
   L-carnitine [mitochondria] + octadecatrienoylcarnitine [cytosol] → L-carnitine [cytosol] + octadecatrienoylcarnitine [mitochondria]
   Genes: SLC22A1

595. MAR02760_EXP_5
   L-carnitine [cytosol] + ocosatetraenoylcarnitine [mitochondria] → L-carnitine [mitochondria] + ocosatetraenoylcarnitine [cytosol]
   Genes: SLC22A4

596. (reversible) (MAR02712_REV_EXP_3)
   L-carnitine [mitochondria] + octadecatrienoylcarnitine [cytosol] → L-carnitine [cytosol] + octadecatrienoylcarnitine [mitochondria]
   Genes: SLC25A20

597. (reversible) (MAR02764_REV_EXP_1)
   (4Z,7Z,10Z,13Z,16Z)-docosapentaenoylcarnitine [mitochondria] + L-carnitine [cytosol] → (4Z,7Z,10Z,13Z,16Z)-docosapentaenoylcarnitine [cytosol] + L-carnitine [mitochondria]
   Genes: SLC22A9

598. Transport into the Mitochondria (Carnitine) (MAR00143), EC 3.5.4.12
   (4Z,7Z,10Z,13Z,16Z)-docosapentaenoylcarnitine [cytosol] ⇌ (4Z,7Z,10Z,13Z,16Z)-docosapentaenoylcarnitine [mitochondria]
   Genes: SLC25A20

599. (reversible) (MAR02764_REV_EXP_2)
   (4Z,7Z,10Z,13Z,16Z)-docosapentaenoylcarnitine [mitochondria] + L-carnitine [cytosol] → (4Z,7Z,10Z,13Z,16Z)-docosapentaenoylcarnitine [cytosol] + L-carnitine [mitochondria]
   Genes: SLC22A1

600. MAR02764_EXP_1
   (4Z,7Z,10Z,13Z,16Z)-docosapentaenoylcarnitine [cytosol] + L-carnitine [mitochondria] → (4Z,7Z,10Z,13Z,16Z)-docosapentaenoylcarnitine [mitochondria] + L-carnitine [cytosol]
   Genes: SLC22A9

601. (reversible) (MAR02764_REV_EXP_3)
   (4Z,7Z,10Z,13Z,16Z)-docosapentaenoylcarnitine [mitochondria] + L-carnitine [cytosol] → (4Z,7Z,10Z,13Z,16Z)-docosapentaenoylcarnitine [cytosol] + L-carnitine [mitochondria]
   Genes: SLC25A20

602. MAR02764_EXP_2
   (4Z,7Z,10Z,13Z,16Z)-docosapentaenoylcarnitine [cytosol] + L-carnitine [mitochondria] → (4Z,7Z,10Z,13Z,16Z)-docosapentaenoylcarnitine [mitochondria] + L-carnitine [cytosol]
   Genes: SLC22A1

603. (reversible) (MAR02764_REV_EXP_4)
   (4Z,7Z,10Z,13Z,16Z)-docosapentaenoylcarnitine [mitochondria] + L-carnitine [cytosol] → (4Z,7Z,10Z,13Z,16Z)-docosapentaenoylcarnitine [cytosol] + L-carnitine [mitochondria]
   Genes: SLC25A29

604. MAR02764_EXP_3
   (4Z,7Z,10Z,13Z,16Z)-docosapentaenoylcarnitine [cytosol] + L-carnitine [mitochondria] → (4Z,7Z,10Z,13Z,16Z)-docosapentaenoylcarnitine [mitochondria] + L-carnitine [cytosol]
   Genes: SLC25A20

605. (reversible) (MAR02764_REV_EXP_5)
   (4Z,7Z,10Z,13Z,16Z)-docosapentaenoylcarnitine [mitochondria] + L-carnitine [cytosol] → (4Z,7Z,10Z,13Z,16Z)-docosapentaenoylcarnitine [cytosol] + L-carnitine [mitochondria]
   Genes: SLC22A4

606. MAR02764_EXP_4
   (4Z,7Z,10Z,13Z,16Z)-docosapentaenoylcarnitine [cytosol] + L-carnitine [mitochondria] → (4Z,7Z,10Z,13Z,16Z)-docosapentaenoylcarnitine [mitochondria] + L-carnitine [cytosol]
   Genes: SLC25A29

607. MAR02769_EXP_1
   eicosadienoylcarnitine [mitochondria] + L-carnitine [cytosol] → eicosadienoylcarnitine [cytosol] + L-carnitine [mitochondria]
   Genes: SLC22A9

608. (reversible) (MAR02769_REV_EXP_1)
   eicosadienoylcarnitine [cytosol] + L-carnitine [mitochondria] → eicosadienoylcarnitine [mitochondria] + L-carnitine [cytosol]
   Genes: SLC22A9

609. MAR02769_EXP_2
   eicosadienoylcarnitine [mitochondria] + L-carnitine [cytosol] → eicosadienoylcarnitine [cytosol] + L-carnitine [mitochondria]
   Genes: SLC22A1

610. (reversible) (MAR02769_REV_EXP_2)
   eicosadienoylcarnitine [cytosol] + L-carnitine [mitochondria] → eicosadienoylcarnitine [mitochondria] + L-carnitine [cytosol]
   Genes: SLC22A1

611. MAR02769_EXP_3
   eicosadienoylcarnitine [mitochondria] + L-carnitine [cytosol] → eicosadienoylcarnitine [cytosol] + L-carnitine [mitochondria]
   Genes: SLC25A20

612. (reversible) (MAR02769_REV_EXP_3)
   eicosadienoylcarnitine [cytosol] + L-carnitine [mitochondria] → eicosadienoylcarnitine [mitochondria] + L-carnitine [cytosol]
   Genes: SLC25A20

613. MAR02769_EXP_4
   eicosadienoylcarnitine [mitochondria] + L-carnitine [cytosol] → eicosadienoylcarnitine [cytosol] + L-carnitine [mitochondria]
   Genes: SLC25A29

614. (reversible) (MAR02769_REV_EXP_4)
   eicosadienoylcarnitine [cytosol] + L-carnitine [mitochondria] → eicosadienoylcarnitine [mitochondria] + L-carnitine [cytosol]
   Genes: SLC25A29

615. MAR02769_EXP_5
   eicosadienoylcarnitine [mitochondria] + L-carnitine [cytosol] → eicosadienoylcarnitine [cytosol] + L-carnitine [mitochondria]
   Genes: SLC22A4

616. (reversible) (MAR02769_REV_EXP_5)
   eicosadienoylcarnitine [cytosol] + L-carnitine [mitochondria] → eicosadienoylcarnitine [mitochondria] + L-carnitine [cytosol]
   Genes: SLC22A4

617. (reversible) (MAR02772_REV_EXP_1)
   (13Z,16Z)-docosadienoylcarnitine [mitochondria] + L-carnitine [cytosol] → (13Z,16Z)-docosadienoylcarnitine [cytosol] + L-carnitine [mitochondria]
   Genes: SLC22A9

618. MAR02772_EXP_1
   (13Z,16Z)-docosadienoylcarnitine [cytosol] + L-carnitine [mitochondria] → (13Z,16Z)-docosadienoylcarnitine [mitochondria] + L-carnitine [cytosol]
   Genes: SLC22A9

619. (reversible) (MAR02772_REV_EXP_2)
   (13Z,16Z)-docosadienoylcarnitine [mitochondria] + L-carnitine [cytosol] → (13Z,16Z)-docosadienoylcarnitine [cytosol] + L-carnitine [mitochondria]
   Genes: SLC22A1

620. MAR02772_EXP_2
   (13Z,16Z)-docosadienoylcarnitine [cytosol] + L-carnitine [mitochondria] → (13Z,16Z)-docosadienoylcarnitine [mitochondria] + L-carnitine [cytosol]
   Genes: SLC22A1

621. (reversible) (MAR02772_REV_EXP_3)
   (13Z,16Z)-docosadienoylcarnitine [mitochondria] + L-carnitine [cytosol] → (13Z,16Z)-docosadienoylcarnitine [cytosol] + L-carnitine [mitochondria]
   Genes: SLC25A20

622. MAR02772_EXP_3
   (13Z,16Z)-docosadienoylcarnitine [cytosol] + L-carnitine [mitochondria] → (13Z,16Z)-docosadienoylcarnitine [mitochondria] + L-carnitine [cytosol]
   Genes: SLC25A20